One subsystem of 139.96 (emmamglass/Bacterial_Pathogens_GENRE_Database), a genome-scale metabolic model of Borreliella burgdorferi: 11 reactions and 6 genes.
The model file names no subsystems; reactions are grouped by the subsystem or pathway that their identifiers have in BiGG, VMH, KEGG or MetaCyc, so a group may be only a fragment of its pathway.
The model names genes by KEGG entries, such as bbz:BbuZS7_0119. These are probably homologs, not this organism's own genes.

1. CTP:phosphatidate cytidyltransferase, EC 2.7.7.41
   CTP + 1,2-diacyl-sn-glycerol 3-phosphate <-> PPi + CDP-diacylglycerol  (cytosol)
   Genes: bbz:BbuZS7_0119

2. CDP-diacylglycerol:choline O-phosphatidyltransferase, EC 2.7.8.24
   Choline + CDP-diacylglycerol <-> CMP + Lecithin + H+  (cytosol)
   Genes: bbu:BB_0249

3. S-Adenosyl-L-Methionine:Phosphatidyl-N-Dimethylethanolamine N-Methyltransferase, EC 2.1.1.71
   Phosphatidyl-N-dimethylethanolamine + S-Adenosyl-L-methionine <-> S-Adenosyl-homocysteine + H+ + Lecithin  (cytosol)
   Genes: had:CDV25_04960

4. S-Adenosyl-L-methionine:phosphatidylethanolamine N-methyltransferase, EC 2.1.1.17
   Phosphatidylethanolamine + S-Adenosyl-L-methionine <-> Phosphatidyl-N-methylethanolamine + S-Adenosyl-homocysteine + H+  (cytosol)
   Genes: had:CDV25_04960

5. Phosphatidyl-N-Methylethanolamine N-Methyltransferase, EC 2.1.1.71
   S-Adenosyl-L-methionine + Phosphatidyl-N-methylethanolamine <-> S-Adenosyl-homocysteine + H+ + Phosphatidyl-N-dimethylethanolamine  (cytosol)
   Genes: had:CDV25_04960

6. CDPdiacylglycerol:sn-glycerol-3-phosphate 3-phosphatidyltransferase, EC 2.7.8.5
   Glycerol-3-phosphate + CDP-diacylglycerol <-> Phosphatidylglycerophosphate + CMP + H+  (cytosol)
   Genes: bbur:L144_03545

7. 1.1.1.8-RXN, EC 1.1.1.94
   NAD + Glycerol-3-phosphate <-> NADH + H+ + Glycerone-phosphate  (cytosol)
   Genes: bbj:BbuJD1_0368

8. Glycerol-3-Phosphate Dehydrogenase (Nad(P)+)-(Nadp), EC 1.1.1.94
   NADP + Glycerol-3-phosphate <-> NADPH + H+ + Glycerone-phosphate  (cytosol)
   Genes: bbj:BbuJD1_0368

9. RXN-6841, EC 1.1.5.3, 1.1.99.5
   FAD + Glycerol-3-phosphate <-> Glycerone-phosphate + FADH2  (cytosol)
   Genes: bbu:BB_0243

10. Acyl-Coa:1-Acyl-Sn-Glycero-3-Phosphoethanolamine O-Acyltransferase, EC 2.3.1.23
   CoA + Phosphatidylethanolamine <-> Acyl-CoA + L-2-Lysophosphatidylethanolamine  (cytosol)

11. 2,3-bis-(O-phytanyl)-sn-glycerol 1-phosphate:acceptor oxidoreductase, EC 1.3.99.34
   A + (2S)-2,3-bis{[(3R,7R,11R)-3,7,11,15-tetramethylhexadecyl]oxy}propyl phosphate <-> 2,3-Bis-O-(geranylgeranyl)glycerol 1-phosphate + AH2  (cytosol)

Subsystem: Glycerophospholipid metabolism